SRR22360839_bin.14 (ParkinsonLab/Chicken_microbiome): putrescine degradation IV
Organism: an organism or community that the file does not name
3 reactions and 3 genes.

1. 3-aminopropanal:NAD+ oxidoreductase (rxn00653_c0), EC 1.2.1.5
   2 H+ + NADH + beta-Alanine <-> H2O + NAD + 3-Aminopropanal  (cytosol)
   Genes: k141_126325_3345_1924

2. 4-aminobutanal:NAD+ 1-oxidoreductase (rxn01851_c0), EC 1.2.1.19, 1.5.1.35
   H2O + NAD + 4-Aminobutanal -> 2 H+ + NADH + GABA  (cytosol)
   Genes: k141_126325_3366_1960

3. 1-pyrroline dehydrogenase (rxn13788_c0), EC 1.2.1.19, 1.5.1.35
   2 H2O + NAD + 1-Pyrroline -> 2 H+ + NADH + GABA  (cytosol)
   Genes: k141_126325_3345_1930